One subsystem of Gut microbiome atlas model msp_1335, a genome-scale metabolic model of Anaeromassilibacillus sp. An172 (metagenomic species pangenome msp_1335): 16 reactions.
The model file names no subsystems; reactions are grouped by the subsystem or pathway that their identifiers have in BiGG, VMH, KEGG or MetaCyc, so a group may be only a fragment of its pathway.

1. NAD+ phosphohydrolase, EC 3.6.1.22, 3.6.1.9
   H2O + NAD → AMP + Nicotinamide ribonucleotide  (cytosol)

2. ATP:nicotinamide-nucleotide adenylyltransferase, EC 2.7.7.1, 2.7.7.18
   ATP + Nicotinamide ribonucleotide ⇌ NAD + PPi  (cytosol)

3. Nicotinamide-D-ribonucleotide amidohydrolase, EC 3.5.1.42
   H2O + Nicotinamide ribonucleotide → NH3 + Nicotinate ribonucleotide  (cytosol)

4. Nicotinate D-ribonucleotide:pyrophosphate phosphoribosyltransferase, EC 2.4.2.11
   PPi + Nicotinate ribonucleotide ⇌ H+ + PRPP + Niacin  (cytosol)

5. Nicotinate-nucleotide:pyrophosphate phosphoribosyltransferase, EC 2.4.2.19
   CO2 + PPi + Nicotinate ribonucleotide ⇌ 2 H+ + PRPP + Quinolinate  (cytosol)

6. Nicotinate D-ribonucleoside:orthophosphate ribosyltransferase, EC 2.4.2.1
   Phosphate + Nicotinate D-ribonucleoside ⇌ Niacin + Ribose 1-phosphate  (cytosol)

7. N-Ribosylnicotinamide:orthophosphate ribosyltransferase, EC 2.4.2.1
   Phosphate + N-Ribosylnicotinamide ⇌ Nicotinamide + Ribose 1-phosphate  (cytosol)

8. ATP:nicotinamide-nucleotide adenylyltransferase, EC 2.7.7.1, 2.7.7.18
   ATP + Nicotinate ribonucleotide ⇌ PPi + Deamido-NAD  (cytosol)

9. Deamino-NAD+:ammonia ligase (AMP-forming), EC 6.3.1.5
   ATP + NH3 + Deamido-NAD → NAD + PPi + AMP  (cytosol)

10. Deamido-NAD+:L-glutamine amido-ligase (AMP-forming), EC 6.3.5.1
   H2O + ATP + L-Glutamine + Deamido-NAD → NAD + PPi + AMP + L-Glutamate  (cytosol)

11. Deamino-NAD+ nucleotidohydrolase, EC 3.6.1.9, 3.6.1.22
   H2O + Deamido-NAD → AMP + Nicotinate ribonucleotide  (cytosol)

12. Nicotinate D-ribonucleotide phosphohydrolase, EC 3.1.3.5
   H2O + Nicotinate ribonucleotide → Phosphate + H+ + Nicotinate D-ribonucleoside  (cytosol)

13. Nicotinamide ribonucleotide phosphohydrolase, EC 3.1.3.5
   H2O + Nicotinamide ribonucleotide → Phosphate + H+ + N-Ribosylnicotinamide  (cytosol)

14. ATP:NAD+ 2'-phosphotransferase, EC 2.7.1.23
   ATP + NAD → NADP + ADP  (cytosol)

15. L-aspartate oxidase, EC 1.4.3.16
   O2 + L-Aspartate → H2O2 + H+ + Iminoaspartate  (cytosol)

16. quinolinate synthase, EC 2.5.1.72
   Glycerone-phosphate + Iminoaspartate → 2 H2O + Phosphate + H+ + Quinolinate  (cytosol)

Subsystem: Nicotinate and nicotinamide metabolism